One subsystem of bc1002 (lanl/metconsin), a genome-scale metabolic model of an organism or community that the file does not name: 15 reactions and 8 genes.
The model file names no subsystems; reactions are grouped by the subsystem or pathway that their identifiers have in BiGG, VMH, KEGG or MetaCyc, so a group may be only a fragment of its pathway.

1. enterochelin transport (secretion)
   H+ [extracellular space] + Enterobactin [cytosol] ⇌ H+ [cytosol] + Enterobactin [extracellular space]
   Genes: MAKIAIDN_03590 and MAKIAIDN_02967 and MAKIAIDN_03354 and MAKIAIDN_01624 and MAKIAIDN_03945 and MAKIAIDN_04440 and MAKIAIDN_03508 and MAKIAIDN_03313
   MetaNetX MNXR99550, MNXR123417

2. L-valine transport in via proton symport
   L-Valine [extracellular space] + H+ [extracellular space] ⇌ H+ [cytosol] + L-Valine [cytosol]
   MetaNetX MNXR105188

3. L-asparagine transport in via proton symport
   L-Asparagine [extracellular space] + H+ [extracellular space] ⇌ H+ [cytosol] + L-Asparagine [cytosol]
   MetaNetX MNXR96066

4. THRt2
   H+ [extracellular space] + L-Threonine [extracellular space] ⇌ L-Threonine [cytosol] + H+ [cytosol]
   MetaNetX MNXR104850

5. TYRt6, EC 2.A.3.1.-
   H+ [extracellular space] + L-Tyrosine [extracellular space] ⇌ L-Tyrosine [cytosol] + H+ [cytosol]
   MetaNetX MNXR105003

6. HISt2
   L-Histidine [extracellular space] + H+ [extracellular space] ⇌ L-Histidine [cytosol] + H+ [cytosol]
   MetaNetX MNXR100645

7. Nicotinate transport (Plasma membrane)
   Niacin [extracellular space] ⇌ Niacin [cytosol]
   MetaNetX MNXR101808

8. Cob(1)alamin transport via ABC system (periplasm), EC 3.6.3.33
   Cbl [extracellular space] + H2O [cytosol] + ATP [cytosol] ⇌ ADP [cytosol] + Phosphate [cytosol] + H+ [cytosol] + Cbl [cytosol]
   MetaNetX MNXR96471, MNXR135737

9. 1,2 diacylglycerol transport via flipping (periplasm to cytoplasm, n-C18:0)
   1,2-Diacyl-sn-glycerol dioctadecanoyl [extracellular space] → 1,2-Diacyl-sn-glycerol dioctadecanoyl [cytosol]
   MetaNetX MNXR135682

10. M-diaminopimelic acid ABC transport (periplasm), EC 7.4.2.-
   ATP [cytosol] + H2O [cytosol] + meso-2,6-Diaminopimelate [extracellular space] → ADP [cytosol] + Phosphate [cytosol] + H+ [cytosol] + meso-2,6-Diaminopimelate [cytosol]
   MetaNetX MNXR97146

11. NMN permease (periplasm)
   Nicotinamide ribonucleotide [extracellular space] → Nicotinamide ribonucleotide [cytosol]
   MetaNetX MNXR101972

12. Transport of deoxycytidine, extracellular
   H+ [extracellular space] + Deoxycytidine [extracellular space] → Deoxycytidine [cytosol] + H+ [cytosol]
   MetaNetX MNXR97209

13. trehalose transport via PEP:Pyr PTS
   TRHL [extracellular space] + Phosphoenolpyruvate [cytosol] → Trehalose 6-phosphate [cytosol] + Pyruvate [cytosol]
   MetaNetX MNXR104931

14. deoxyguanosine transport in via proton symport (periplasm)
   Deoxyguanosine [extracellular space] + H+ [extracellular space] → H+ [cytosol] + Deoxyguanosine [cytosol]
   MetaNetX MNXR97325

15. D-alanyl-D-alanine (DalaDala) transport via ABC system (periplasm), EC 3.6.3.23
   H2O [cytosol] + Ala-Ala [extracellular space] + ATP [cytosol] → Ala-Ala [cytosol] + Phosphate [cytosol] + ADP [cytosol] + H+ [cytosol]
   MetaNetX MNXR95677

Subsystem: Transport, Inner Membrane